KBase model GCF_000828615.1: Streptomycin biosynthesis
Organism: Thiolapillus brandeum
6 reactions and 7 genes.
The model file names no subsystems; reactions are grouped by the subsystem or pathway that their identifiers have in BiGG, VMH, KEGG or MetaCyc, so a group may be only a fragment of its pathway.

reaction | equation | compartment | EC | gene rule | PMID
rxn01675_c0: dTTP:alpha-D-glucose-1-phosphate thymidylyltransferase | Glucose-1-phosphate + TTP <-> PPi + dTDPglucose | cytosol | 2.7.7.24 | TBH_RS00605 | -
rxn01997_c0: dTDPglucose 4,6-hydro-lyase | dTDPglucose -> H2O + dTDP-4-oxo-6-deoxy-D-glucose | cytosol | 4.2.1.46 | TBH_RS03785 and TBH_RS00600 | -
rxn02000_c0: dTDP-4-dehydro-6-deoxy-D-glucose 3,5-epimerase | dTDP-4-oxo-6-deoxy-D-glucose <-> dTDP-4-oxo-L-rhamnose | cytosol | 5.1.3.13 | TBH_RS00610 | -
rxn02003_c0: dTDP-6-deoxy-L-mannose:NADP+ 4-oxidoreductase | NADP + dTDP-rhamnose <-> NADPH + H+ + dTDP-4-oxo-L-rhamnose | cytosol | 1.1.1.133 | TBH_RS00615 | -
rxn00883_c0: 1D-myo-Inositol 3-phosphate phosphohydrolase | H2O + Inositol 3-phosphate -> Phosphate + L-Inositol | cytosol | 3.1.3.25 | TBH_RS11375 | -
rxn00216_c0: ATP:D-glucose 6-phosphotransferase | ATP + D-Glucose <-> ADP + H+ + D-glucose-6-phosphate | cytosol | 2.7.1.1, 2.7.1.2 | TBH_RS01995 | -